MAGs_co_12129 (ParkinsonLab/ChickenGIT_modeling): adenine and adenosine salvage III
Organism: an organism or community that the file does not name
13 reactions and 2 genes.

1. Adenosine aminohydrolase, EC 3.5.4.4
   H2O + H+ + Adenosine -> NH3 + Inosine  (cytosol)
   KEGG R01560; MetaNetX MNXR95432

2. inosine:phosphate alpha-D-ribosyltransferase, EC 2.4.2.1
   Phosphate + Inosine <-> Ribose 1-phosphate + HYXN  (cytosol)
   Genes: MAGs_co_12129_fna19_21689_21000
   KEGG R01863; MetaNetX MNXR103347

3. Deoxyinosine:orthophosphate ribosyltransferase, EC 2.4.2.2, 2.4.2.4
   Phosphate + Deoxyinosine <-> deoxyribose-1-phosphate + HYXN  (cytosol)
   Genes: MAGs_co_12129_fna19_21689_21000 or MAGs_co_12129_fna1_58067_59338
   KEGG R02748; MetaNetX MNXR103348

4. Deoxyguanosine:orthophosphate ribosyltransferase, EC 2.4.2.2, 2.4.2.4
   Phosphate + Deoxyguanosine <-> deoxyribose-1-phosphate + Guanine  (cytosol)
   Genes: MAGs_co_12129_fna19_21689_21000 or MAGs_co_12129_fna1_58067_59338
   KEGG R01969; MetaNetX MNXR103346

5. guanosine:phosphate alpha-D-ribosyltransferase, EC 2.4.2.1
   Phosphate + Guanosine <-> Ribose 1-phosphate + Guanine  (cytosol)
   Genes: MAGs_co_12129_fna19_21689_21000
   KEGG R02147; MetaNetX MNXR103345

6. Adenosine:phosphate alpha-D-ribosyltransferase, EC 2.4.2.1
   Phosphate + Adenosine <-> Ribose 1-phosphate + Adenine  (cytosol)
   Genes: MAGs_co_12129_fna19_21689_21000
   KEGG R01561; MetaNetX MNXR103343

7. Deoxyadenosine:orthophosphate ribosyltransferase, EC 2.4.2.1
   Phosphate + Deoxyadenosine <-> Adenine + deoxyribose-1-phosphate  (cytosol)
   Genes: MAGs_co_12129_fna19_21689_21000
   KEGG R02557; MetaNetX MNXR103344

8. deoxyuridine:orthophosphate 2-deoxy-D-ribosyltransferase, EC 2.4.2.2, 2.4.2.4
   Phosphate + Deoxyuridine <-> Uracil + deoxyribose-1-phosphate  (cytosol)
   Genes: MAGs_co_12129_fna19_21689_21000 or MAGs_co_12129_fna1_58067_59338
   KEGG R02484; MetaNetX MNXR97818

9. purine-nucleoside:phosphate ribosyltransferase, EC 2.4.2.1
   Phosphate + Nebularine <-> Ribose 1-phosphate + Purine  (cytosol)
   Genes: MAGs_co_12129_fna19_21689_21000
   KEGG R08368; MetaNetX MNXR103350

10. N-Ribosylnicotinamide:orthophosphate ribosyltransferase, EC 2.4.2.1
   Phosphate + N-Ribosylnicotinamide -> H+ + Ribose 1-phosphate + Nicotinamide  (cytosol)
   Genes: MAGs_co_12129_fna19_21689_21000
   KEGG R02294; MetaNetX MNXR103048

11. Nicotinate D-ribonucleoside:orthophosphate ribosyltransferase, EC 2.4.2.1
   Phosphate + Nicotinate D-ribonucleoside -> H+ + Ribose 1-phosphate + Niacin  (cytosol)
   Genes: MAGs_co_12129_fna19_21689_21000
   KEGG R02295; MetaNetX MNXR102011

12. Xanthosine:orthophosphate ribosyltransferase, EC 2.4.2.1
   Phosphate + Xanthosine -> Ribose 1-phosphate + XAN  (cytosol)
   Genes: MAGs_co_12129_fna19_21689_21000
   KEGG R02297; MetaNetX MNXR103349

13. Deoxyadenosine aminohydrolase, EC 3.5.4.4
   H2O + H+ + Deoxyadenosine -> NH3 + Deoxyinosine  (cytosol)
   KEGG R02556; MetaNetX MNXR97076

Genes: MAGs_co_12129_fna19_21689_21000, MAGs_co_12129_fna1_58067_59338